Methanothermobacter_A_sp_ (MetabioinfomicsLab/Sanguineti_2025_code): seed.pwy609
Organism: an organism or community that the file does not name
6 reactions and 1 gene.

1. fumarate reductase (rxn08527_c0), EC 1.3.5.1
   Fumarate + Menaquinol 8 => Succinate + Menaquinone 8  (cytosol)
   Genes: mca_mca_bin_63425_contig_74482_1459_8

2. fumarate reductase complex (i.e. FRD, involved in anaerobic respiration, repressed in aerobic respiration) (rxn09272_c0), EC 1.3.5.1
   Succinate + Ubiquinone-8 => Fumarate + Ubiquinol-8  (cytosol)
   Genes: mca_mca_bin_63425_contig_74482_1459_8

3. fumarate reductase (rxn08528_c0), EC 1.3.5.1
   Fumarate + 2-Demethylmenaquinol 8 => Succinate + 2-Demethylmenaquinone 8  (cytosol)
   Genes: mca_mca_bin_63425_contig_74482_1459_8

4. Succinic dehydrogenase (rxn09417_c0), EC 1.3.5.1
   Succinate + Ubiquinone-6 => Fumarate + Ubiquinol-6  (cytosol)
   Genes: mca_mca_bin_63425_contig_74482_1459_8

5. succinate dehydrogenase (menaquinol 7:0 proton) (rxn13706_c0), EC 1.3.5.1
   Fumarate [cytosol] + mql7 [extracellular space] <=> Succinate [cytosol] + Menaquinone 7 [extracellular space]
   Genes: mca_mca_bin_63425_contig_74482_1459_8

6. succinate dehydrogenase (methylmenaquinol 7: 0proton) (rxn13707_c0), EC 1.3.5.1
   Fumarate [cytosol] + methymenaquinol 7 [extracellular space] => Succinate [cytosol] + methylmenaquinone 7 [extracellular space]
   Genes: mca_mca_bin_63425_contig_74482_1459_8